One subsystem of 178339.10 (emmamglass/ProbioticsAndWomensHealth), a genome-scale metabolic model of Pauljensenia hongkongensis: 8 reactions and 11 genes.
The model file names no subsystems; reactions are grouped by the subsystem or pathway that their identifiers have in BiGG, VMH, KEGG or MetaCyc, so a group may be only a fragment of its pathway.
The model names genes by KEGG entries, such as soo:FBF35_08080. These are probably homologs, not this organism's own genes.

reaction | equation | compartment | EC | gene rule | PMID
Hexokinase | FRUCTOSE + ATP <-> ADP + H+ + 6-O-phosphonato-beta-D-fructofuranose | cytosol | 2.7.1.1, 2.7.1.4 | soo:FBF35_08080 or amy:ADJ76_02475 | -
Isomaltose 6-alpha-D-glucanohydrolase | Brachiose + H2O <-> beta-D-Glucose + ALPHA-D-GLUCOSE | cytosol | 3.2.1.10 | soo:FBF35_05955 or soo:FBF35_01855 | -
Cellobiose Glucohydrolase | CELB + H2O <-> 2 beta-D-Glucose | cytosol | 3.2.1.21 | soo:FBF35_08775 or now:GBF35_11770 or noa:BKM31_32915 | -
Alpha,Alpha-Trehalose-6-Phosphate Phosphoglucohydrolase | Trehalose 6-phosphate + H2O <-> ALPHA-D-GLUCOSE + 6-O-phosphonato-alpha-D-glucopyranose | cytosol | 3.2.1.122 | avc:NCTC10951_01190 | -
D-Glucoside glucohydrolase | D-Glucoside + H2O <-> ROH + D-Glucose | cytosol | 3.2.1.21 | soo:FBF35_08775 or now:GBF35_11770 or noa:BKM31_32915 | -
R06212 | Protein N-pros-phosphohistidine + Sucrose <-> 6-Phosphosucrose + Protein histidine | cytosol | 2.7.1.69 | selo:AXE86_09405 | -
1,4-alpha-D-Glucan:orthophosphate alpha-D-glucosyltransferase | Amylose + Glucose-1-phosphate <-> Starch + Phosphate | cytosol | 2.4.1.1 | amy:ADJ76_04560 | -
Adenosine Diphosphate Glucose Pyrophosphorylase | ATP + Glucose-1-phosphate -> ADPglucose + PPi | cytosol | 2.7.7.27 | soo:FBF35_05875 | -

Genes: soo:FBF35_08080, amy:ADJ76_02475, soo:FBF35_05955, soo:FBF35_01855, soo:FBF35_08775, now:GBF35_11770, noa:BKM31_32915, selo:AXE86_09405, amy:ADJ76_04560, avc:NCTC10951_01190, soo:FBF35_05875

Subsystem: Starch and sucrose metabolism